Pathway: Cysteine and methionine metabolism - Hydrogenophaga sp. RAC07
KEGG pathway hyr00270
Organism: Hydrogenophaga sp. RAC07 (Prokaryotes > Bacteria > Betaproteobacteria > Hydrogenophaga)
The steps and any description are KEGG's general ones. This genome's genes are matched to them by orthology.
Only part of this genome's gene assignments is listed here.
Class: Metabolism > Amino acid metabolism

[Cysteine biosynthesis, serine => cysteine (module M00021, complete in this genome)]
(1) L-Serine <=> O-Acetyl-L-serine. L-Serine + Acetyl-CoA <=> O-Acetyl-L-serine + CoA (R00586, EC 2.3.1.30). Catalysed by serine O-acetyltransferase: cysE (BSY239_2311).
(2) O-Acetyl-L-serine + Hydrogen sulfide => L-Cysteine. O-Acetyl-L-serine + Hydrogen sulfide <=> L-Cysteine + Acetate (R00897, EC 2.5.1.47). Catalysed by cysteine synthase: cysK (BSY239_1667).

[Methionine biosynthesis, aspartate => homoserine => methionine (module M00017, partly present)]
(1) L-Aspartate => 4-Phospho-L-aspartate. ATP + L-Aspartate <=> ADP + 4-Phospho-L-aspartate (R00480, EC 2.7.2.4). Catalysed by aspartate kinase: BSY239_1239.
(2) 4-Phospho-L-aspartate => L-Aspartate 4-semialdehyde. L-Aspartate 4-semialdehyde + Orthophosphate + NADP+ <=> 4-Phospho-L-aspartate + NADPH + H+ (R02291, EC 1.2.1.11). Catalysed by aspartate-semialdehyde dehydrogenase: asd (BSY239_2501).
(3) L-Aspartate 4-semialdehyde <=> L-Homoserine. L-Homoserine + NAD+ <=> L-Aspartate 4-semialdehyde + NADH + H+ (R01773, EC 1.1.1.3). Catalysed by homoserine dehydrogenase: BSY239_2050. Alternatively: L-Homoserine + NADP+ <=> L-Aspartate 4-semialdehyde + NADPH + H+ (R01775, EC 1.1.1.3). Catalysed by homoserine dehydrogenase: BSY239_2050.
(4) L-Homoserine <=> O-Succinyl-L-homoserine. Succinyl-CoA + L-Homoserine <=> CoA + O-Succinyl-L-homoserine (R01777, EC 2.3.1.46). Catalysed by homoserine O-acetyltransferase/O-succinyltransferase: metX (BSY239_4140).
(5) O-Succinyl-L-homoserine => L-Cystathionine. Reaction R03260.
(6) From the product of step 3: L-Homoserine => O-Phospho-L-homoserine. Reaction R01771.
(7) O-Phospho-L-homoserine => L-Cystathionine. Reaction R13363.
(8) L-Cystathionine => L-Homocysteine. L-Cystathionine + H2O <=> L-Homocysteine + Ammonia + Pyruvate (R01286, EC 4.4.1.13). Catalysed by cysteine-S-conjugate beta-lyase: BSY239_1895.
(9) L-Homocysteine => L-Methionine. 5-Methyltetrahydrofolate + L-Homocysteine <=> Tetrahydrofolate + L-Methionine (R00946, EC 2.1.1.13). Catalysed by 5-methyltetrahydrofolate--homocysteine methyltransferase: BSY239_3824, metH (BSY239_3851). Alternatively: 5-Methyltetrahydropteroyltri-L-glutamate + L-Homocysteine <=> Tetrahydropteroyltri-L-glutamate + L-Methionine (R04405, EC 2.1.1.14). Catalysed by 5-methyltetrahydropteroyltriglutamate--homocysteine methyltransferase: BSY239_197.

[Methionine degradation (module M00035, partly present)]
(1) L-Methionine => S-Adenosyl-L-methionine. Orthophosphate + Diphosphate + S-Adenosyl-L-methionine <=> ATP + L-Methionine + H2O (R00177, EC 2.5.1.6). Catalysed by S-adenosylmethionine synthetase: metK (BSY239_3120).
(2) S-Adenosyl-L-methionine => S-Adenosyl-L-homocysteine. S-Adenosyl-L-methionine + DNA cytosine <=> S-Adenosyl-L-homocysteine + 5-Methylcytosine in DNA (R04858, EC 2.1.1.37). Catalysed by DNA (cytosine-5)-methyltransferase 1: hhaIM (BSY239_848).
(3) S-Adenosyl-L-homocysteine => L-Homocysteine. S-Adenosyl-L-homocysteine + H2O <=> Adenosine + L-Homocysteine (R00192, EC 3.13.2.1). Catalysed by adenosylhomocysteinase: ahcY (BSY239_3587).
(4) L-Serine + L-Homocysteine => L-Cystathionine. Reaction R01290.

[Further reactions]
* S-Adenosylmethioninamine => 5'-Methylthioadenosine. S-Adenosylmethioninamine + Putrescine <=> 5'-Methylthioadenosine + Spermidine (R01920, EC 2.5.1.16). Catalysed by spermidine synthase: BSY239_542.
* 5'-Methylthioadenosine => 5-Methylthio-D-ribose. 5'-Methylthioadenosine + H2O <=> Adenine + 5-Methylthio-D-ribose (R01401, EC 3.2.2.9). Catalysed by adenosylhomocysteine nucleosidase: mtnN (BSY239_3862).
* 5'-Methylthioadenosine => S-Methyl-5-thio-D-ribose 1-phosphate. 5'-Methylthioadenosine + Orthophosphate <=> Adenine + S-Methyl-5-thio-D-ribose 1-phosphate (R01402, EC 2.4.2.28). Catalysed by purine-nucleoside/S-methyl-5'-thioadenosine phosphorylase / adenosine deaminase: BSY239_1484.
* 4-Methylthio-2-oxobutanoic acid => L-Methionine. 4-Methylthio-2-oxobutanoic acid + L-Glutamate <=> L-Methionine + 2-Oxoglutarate (R07396, EC 2.6.1.57). Catalysed by aromatic-amino-acid transaminase: BSY239_1505.
* S-Adenosyl-L-homocysteine => S-Ribosyl-L-homocysteine. S-Adenosyl-L-homocysteine + H2O <=> S-Ribosyl-L-homocysteine + Adenine (R00194, EC 3.2.2.9). Catalysed by adenosylhomocysteine nucleosidase: mtnN.
* Methanethiol => L-Methionine. O-Acetyl-L-homoserine + Methanethiol <=> L-Methionine + Acetate (R00651, EC 2.5.1.49). Catalysed by O-acetylhomoserine (thiol)-lyase: BSY239_1148.
* L-Homoserine => O-Acetyl-L-homoserine. Acetyl-CoA + L-Homoserine <=> CoA + O-Acetyl-L-homoserine (R01776, EC 2.3.1.31). Catalysed by homoserine O-acetyltransferase/O-succinyltransferase: metX.
* O-Acetyl-L-homoserine => L-Homocysteine. O-Acetyl-L-homoserine + Hydrogen sulfide <=> L-Homocysteine + Acetate (R01287, EC 2.5.1.49). Catalysed by O-acetylhomoserine (thiol)-lyase: BSY239_1148.
* O-Acetyl-L-homoserine => L-Homocysteine. O-Acetyl-L-homoserine + Thiosulfate + Thioredoxin + H+ <=> L-Homocysteine + Sulfite + Thioredoxin disulfide + Acetate (R02026). Catalysed by O-acetylhomoserine (thiol)-lyase: BSY239_1148.
* 2-Oxobutanoate <=> (S)-2-Aminobutanoate. (S)-2-Aminobutanoate + 2-Oxoglutarate <=> 2-Oxobutanoate + L-Glutamate (R10991, EC 2.6.1.42). Catalysed by branched-chain amino acid aminotransferase: ilvE (BSY239_4284).
* (S)-2-Aminobutanoate => gamma-L-Glutamyl-L-2-aminobutyrate. ATP + L-Glutamate + (S)-2-Aminobutanoate <=> ADP + Orthophosphate + gamma-L-Glutamyl-L-2-aminobutyrate (R10993, EC 6.3.2.2). Catalysed by glutamate---cysteine ligase: gshA (BSY239_2372), gshA (BSY239_4002).
* O-Succinyl-L-homoserine => L-Homocysteine. O-Succinyl-L-homoserine + Hydrogen sulfide <=> L-Homocysteine + Succinate (R01288, EC 2.5.1.-). Catalysed by O-succinylhomoserine sulfhydrylase: metZ (BSY239_2607).
* L-Cysteine <=> Pyruvate. L-Cysteine + H2O <=> Hydrogen sulfide + Pyruvate + Ammonia (R00782, EC 4.4.1.13). Catalysed by cysteine-S-conjugate beta-lyase: BSY239_1895.
* Mercaptopyruvate => Pyruvate. Mercaptopyruvate + Thioredoxin <=> Hydrogen sulfide + Pyruvate + Thioredoxin disulfide (R03105, EC 2.8.1.2). Catalysed by thiosulfate/3-mercaptopyruvate sulfurtransferase: BSY239_3846, BSY239_890.
* L-Cystine => Thiocysteine. L-Cystine + H2O <=> Pyruvate + Ammonia + Thiocysteine (R02408, EC 4.4.1.13). Catalysed by cysteine-S-conjugate beta-lyase: BSY239_1895.
* O-Phospho-L-serine <=> 3-Phosphonooxypyruvate. O-Phospho-L-serine + 2-Oxoglutarate <=> 3-Phosphonooxypyruvate + L-Glutamate (R04173, EC 2.6.1.52). Catalysed by phosphoserine aminotransferase: serC (BSY239_1121).
* 3-Phosphonooxypyruvate <=> 3-Phospho-D-glycerate. 3-Phospho-D-glycerate + NAD+ <=> 3-Phosphonooxypyruvate + NADH + H+ (R01513, EC 1.1.1.95). Catalysed by D-3-phosphoglycerate dehydrogenase / 2-oxoglutarate reductase: BSY239_1827, BSY239_3297.
* O-Phospho-L-serine => L-Cysteine. O-Phospho-L-serine + Hydrogen sulfide <=> L-Cysteine + Orthophosphate (R07274, EC 2.5.1.47). Catalysed by cysteine synthase: cysK.
* O-Acetyl-L-serine => S-Sulfo-L-cysteine. O-Acetyl-L-serine + Thiosulfate <=> S-Sulfo-L-cysteine + Acetate (R03132, EC 2.5.1.144). Catalysed by S-sulfo-L-cysteine synthase (O-acetyl-L-serine-dependent): cysM (BSY239_494).
* (2R)-3-Sulfolactate <=> 3-Sulfopyruvate. (2R)-3-Sulfolactate + NAD+ <=> 3-Sulfopyruvate + NADH + H+ (R07136, EC 1.1.1.37). Catalysed by malate dehydrogenase: mdh (BSY239_2489).

[Modules complete in this genome]
* Cysteine biosynthesis, serine => cysteine (M00021)
